blankName (saracardoso/Metabolic_Models): Valine, leucine, and isoleucine metabolism
Organism: Homo sapiens
52 reactions and 48 genes.

1. MAR03747, EC 2.6.1.42
   AKG + valine → 3-methyl-2-oxobutyrate + glutamate  (cytosol)
   Genes: BCAT1
   KEGG R01214; MetaNetX MNXR96230

2. Formation of 2-Hydroxy-Isovalerate (MAR11479), EC 1.1.1.27
   3-methyl-2-oxobutyrate + H+ + NADH ⇌ NAD+ + 2-Hydroxy-Isovalerate  (cytosol)
   Genes: (LDHB and LDHA) or LDHB or LDHA or UEVLD or LDHC or LDHAL6A or LDHAL6B
   Evidence: PMID 1429566

3. MAR03777, EC 2.6.1.42
   AKG + isoleucine → 2-oxo-3-methylvalerate + glutamate  (cytosol)
   Genes: BCAT1
   KEGG R01090; MetaNetX MNXR96228

4. Formation of 2-Hydroxy-3-Methyl-Valerate (MAR11476), EC 1.1.1.27
   2-oxo-3-methylvalerate + H+ + NADH → NAD+ + 2-Hydroxy-3-Methyl-Valerate  (cytosol)
   Genes: (LDHB and LDHA) or LDHB or LDHA or UEVLD or LDHC or LDHAL6A or LDHAL6B
   Evidence: PMID 1429566 Closed in the default model.

5. MAR04797, EC 1.2.1.3
   2-methyl-3-oxopropanoate + H2O + NAD+ → 2 H+ + methylmalonate + NADH  (cytosol)
   Genes: ALDH3A2 or ALDH2 or ALDH1B1 or ALDH9A1 or ALDH7A1
   Evidence: PMID 10947204, 10989432, 1527093, 16683190, 8120000, 8155713, 8634152, 9787093
   KEGG R03869; MetaNetX MNXR105358, MNXR95762 Closed in the default model.

6. MAR06923, EC 2.6.1.42, 2.6.1.6
   AKG + leucine → 4-methyl-2-oxopentanoate + glutamate  (cytosol)
   Genes: BCAT1
   KEGG R01090; MetaNetX MNXR96229

7. MAR06924, EC 1.13.11.-
   4-methyl-2-oxopentanoate + O2 → beta-hydroxy-beta-methylbutyrate + CO2  (cytosol)
   Genes: ALOXE3 or ALOX12B or IDO2
   Evidence: PMID 11027593, 11027593, 11027593, 11027593
   MetaNetX MNXR103504

8. MAR03769, EC 1.3.8.4
   3-methylcrotonyl-CoA + ubiquinol ⇌ isovaleryl-CoA + ubiquinone  (mitochondria)
   Genes: IVD
   Evidence: PMID 3597357, 9214289
   KEGG R04095; MetaNetX MNXR95318

9. MAR03773, EC 6.4.1.4
   3-methylcrotonyl-CoA + ATP + HCO3- → 3-methylglutaconyl-CoA + ADP + H+ + Pi  (mitochondria)
   Genes: MCCC1 and MCCC2
   Evidence: PMID 11401427
   KEGG R04138; MetaNetX MNXR101411

10. MAR03775, EC 4.2.1.18
   3-methylglutaconyl-CoA + H2O ⇌ HMG-CoA  (mitochondria)
   Genes: AUH
   Evidence: PMID 3071703
   KEGG R02085; MetaNetX MNXR101513, MNXR107307

11. Formation of 3-Methyl-Glutaconate (MAR11495)
   3-methylglutaconyl-CoA + H2O → CoA + H+ + 3-Methyl-Glutaconate  (mitochondria)
   Evidence: PMID 7603789 Closed in the default model.

12. MAR03790, EC 1.2.3.1
   2-methyl-3-oxopropanoate + H2O + O2 → H+ + H2O2 + methylmalonate  (cytosol)
   Genes: AOX1
   Evidence: PMID 11569919, 16143537
   KEGG R03871; MetaNetX MNXR105359, MNXR108490 Closed in the default model.

13. Glycine N-Acyltransferase, Phenylacetate (MAR09941), EC 2.3.1.13
   glycine + phenylacetyl-CoA → CoA + H+ + Phenylacetylglycine_phacgly  (cytosol) Closed in the default model.

14. Formation of 3-Hydroxy-3-Methyl-Glutarate (MAR11492)
   H2O + HMG-CoA → CoA + H+ + 3-Hydroxy-3-Methyl-Glutarate  (cytosol)
   Evidence: PMID 11755680, 20470824

15. Formation of 3-Methyl-Glutarate (MAR11499)
   H+ + NADPH + 3-Methyl-Glutaconate → NADP+ + 3-Methyl-Glutarate  (cytosol)
   Evidence: PMID 20882351, 21050883 Closed in the default model.

16. Formation of 3-Hydroxy-Isovalerate (MAR11525)
   H2O + 3-Hydroxyisovaleryl Coenzyme A → CoA + H+ + 3-Hydroxyisovaleric Acid  (mitochondria)
   Evidence: PMID 4684367, 7116632 Closed in the default model.

17. MAR03206, EC 2.3.1.16
   2-methylacetoacetyl-CoA + CoA → acetyl-CoA + propanoyl-CoA  (mitochondria)
   Genes: HADHA and HADHB and ACAA2
   Evidence: PMID 10064897, 1121274, 15043762, 2575092, 6378901, 7958339
   KEGG R00927; MetaNetX MNXR95195

18. Acetylation of Isoleucine (MAR10412)
   acetyl-CoA + isoleucine → CoA + H+ + Acetyl Isoleucine (Chemspider Id: 9964364)  (mitochondria)
   Evidence: PMID 24816252 Closed in the default model.

19. Acetylation of Leucine (MAR10416)
   acetyl-CoA + leucine → CoA + H+ + N-Acetylleucine  (mitochondria)
   Evidence: PMID 24816252 Closed in the default model.

20. MAR03208, EC 6.4.1.3
   ATP + HCO3- + propanoyl-CoA → ADP + H+ + methylmalonyl-CoA + Pi  (mitochondria)
   Genes: PCCB and PCCA
   Evidence: PMID 2740237, 6765947
   Rhea 43661, 43660; KEGG R01859; MetaNetX MNXR103100

21. MAR03213, EC 5.1.99.1
   methylmalonyl-CoA → (R)-methylmalonyl-CoA  (mitochondria)
   Genes: MCEE
   Evidence: PMID 11481338, 2862845, 3071715, 13934211, 11481338
   Rhea 20555, 20553; KEGG R02765; MetaNetX MNXR101657

22. MAR03215, EC 5.4.99.2
   (R)-methylmalonyl-CoA → succinyl-CoA  (mitochondria)
   Genes: MMUT
   Evidence: PMID 2453061, 6124211, 9285782
   Rhea 22889, 22888; KEGG R00833; MetaNetX MNXR101661

23. MAR08787, EC 4.1.1.9
   H+ + methylmalonyl-CoA → CO2 + propanoyl-CoA  (mitochondria)
   Genes: MLYCD
   KEGG R00923; MetaNetX MNXR101656

24. MAR03211, EC 1.3.8.7
   propanoyl-CoA + ubiquinone → acrylyl-CoA + ubiquinol  (mitochondria)
   Genes: ACADM
   Evidence: PMID 10502673, 3597357, 4062874
   KEGG R00924; MetaNetX MNXR103101

25. MAR03796, EC 6.2.1.1, 6.2.1.17
   AMP + H+ + propanoyl-CoA → CoA + propinol adenylate  (mitochondria)
   Genes: ACSS3 or ACSS2 or ACSS1
   Evidence: PMID 10843999, 1924964, 2009071, 2884217, 7341659
   KEGG R00926; MetaNetX MNXR105315, MNXR106754 Closed in the default model.

26. (S)-Methylmalonyl Coenzyme A Hydrolase (MAR02146), EC 3.1.2.17
   H2O + methylmalonyl-CoA → CoA + H+ + methylmalonate  (mitochondria)
   Evidence: PMID 3071714, 6885824
   MetaNetX MNXR105351 Closed in the default model.

27. MAR03763, EC 3.1.2.17, 1.2.1.18
   CoA + H+ + methylmalonate → (R)-methylmalonyl-CoA + H2O  (mitochondria)
   Genes: ALDH6A1
   Evidence: PMID 3071714, 6885824
   KEGG R02764; MetaNetX MNXR105351

28. MAR03744, EC 2.6.1.42
   AKG + valine → 3-methyl-2-oxobutyrate + glutamate  (mitochondria)
   Genes: BCAT2
   Evidence: PMID 12234469, 12504794, 8938168, 9681479, 974100
   KEGG R01214; MetaNetX MNXR96230

29. MAR03748, EC 1.2.1.25
   3-methyl-2-oxobutyrate + CoA + NAD+ → CO2 + isobutyryl-CoA + NADH  (mitochondria)
   Genes: BCKDHB and TMEM91 and BCKDHA
   KEGG R01210; MetaNetX MNXR102173, MNXR107999

30. MAR06417, EC 2.3.1.168
   CoA + S-(2-methylpropanoyl)-dihydrolipoamide ⇌ dihydrolipoamide + isobutyryl-CoA  (mitochondria)
   Genes: DBT
   Evidence: PMID 9665099, 2699399, 9665099, 2699399
   KEGG R02662; MetaNetX MNXR107649, MNXR97451

31. MAR03751, EC 1.3.8.1, 1.3.99.12
   isobutyryl-CoA + ubiquinone → methacrylyl-CoA + ubiquinol  (mitochondria)
   Genes: ACADS or ACADSB
   Evidence: PMID 12855692, 6401712, 6874697, 3597357
   KEGG R02660

32. MAR03753, EC 4.2.1.17
   H2O + methacrylyl-CoA → 3-hydroxyisobutyryl-CoA  (mitochondria)
   Genes: HADHA and EHHADH and ECHS1
   Evidence: PMID 10671535, 12467702
   KEGG R04224; MetaNetX MNXR97885

33. MAR03755, EC 3.1.2.4
   3-hydroxyisobutyryl-CoA + H2O → 3-hydroxyisobutyrate + CoA + H+  (mitochondria)
   Genes: HIBCH
   Evidence: PMID 11580916, 8188708
   KEGG R03352; MetaNetX MNXR108112

34. MAR03757, EC 1.1.1.31, 1.1.1.35
   3-hydroxyisobutyrate + NAD+ → 2-methyl-3-oxopropanoate + H+ + NADH  (mitochondria)
   Genes: HSD17B10 or HIBADH or HADH
   Evidence: PMID 10329704, 10989433, 16466957, 16794601, 6773478, 8313870, 8687463
   KEGG R02047; MetaNetX MNXR100634

35. MAR03761, EC 1.2.1.18
   2-methyl-3-oxopropanoate + CoA + NAD+ → (R)-methylmalonyl-CoA + H+ + NADH  (mitochondria)
   Genes: ALDH6A1
   Evidence: PMID 10989432, 2768248
   KEGG R03381; MetaNetX MNXR101668, MNXR108132

36. MAR03795, EC 1.2.1.27
   2-methyl-3-oxopropanoate + CoA + NAD+ → CO2 + NADH + propanoyl-CoA  (mitochondria)
   Genes: ALDH6A1
   Evidence: PMID 10989432, 1527093, 2768248, 8120000
   KEGG R00922; MetaNetX MNXR101662

37. MAR08088, EC 2.6.1.22
   2-methyl-3-oxopropanoate + glutamate ⇌ AKG + L-3-amino-isobutanoate  (mitochondria)
   Genes: ABAT
   KEGG R04188; MetaNetX MNXR108721, MNXR94851

38. MAR03778, EC 2.6.1.42
   AKG + isoleucine → 2-oxo-3-methylvalerate + glutamate  (mitochondria)
   Genes: BCAT2
   Evidence: PMID 12234469, 12504794, 8938168, 9681479, 974100
   KEGG R01090; MetaNetX MNXR96228, MNXR96229

39. MAR06419, EC 1.2.4.4
   2-oxo-3-methylvalerate + H+ + lipoamide → CO2 + S-(2-methylbutanoyl)-dihydrolipoamide  (mitochondria)
   Genes: BCKDHB and TMEM91 and BCKDHA
   Evidence: PMID 11839747, 12387880, 15576032
   KEGG R04225; MetaNetX MNXR108745, MNXR94911

40. MAR06420, EC 2.3.1.168
   CoA + S-(2-methylbutanoyl)-dihydrolipoamide → 2-methylbutyryl-CoA + dihydrolipoamide  (mitochondria)
   Genes: DBT
   Evidence: PMID 1943690
   KEGG R03174; MetaNetX MNXR108002, MNXR97450

41. MAR03783, EC 1.3.8.1, 1.3.99.12
   2-methylbutyryl-CoA + ubiquinone ⇌ tiglyl-CoA + ubiquinol  (mitochondria)
   Genes: ACADS or ACADSB
   Evidence: PMID 6401712
   KEGG R03172; MetaNetX MNXR108000

42. MAR03785, EC 4.2.1.17
   H2O + tiglyl-CoA → (S)-3-hydroxy-2-methylbutyryl-CoA  (mitochondria)
   Genes: HADHA and EHHADH and ECHS1
   Evidence: PMID 10671535, 12467702
   KEGG R04204; MetaNetX MNXR97894

43. MAR03823, EC 1.1.1.178, 1.1.1.35
   (S)-3-hydroxy-2-methylbutyryl-CoA + NAD+ ⇌ 2-methylacetoacetyl-CoA + H+ + NADH  (mitochondria)
   Genes: HSD17B10 or HADH
   Evidence: PMID 10329704, 7639524, 8687463
   KEGG R04203; MetaNetX MNXR100550

44. Formation of 2-Methyl-3-Hydroxy-Butyrate (MAR11482)
   (S)-3-hydroxy-2-methylbutyryl-CoA + H2O → CoA + H+ + 2-Methyl-3-Hydroxy-Butyrate  (mitochondria)
   Evidence: PMID 10755375, 1861461, 8487503 Closed in the default model.

45. MAR03780, EC 1.2.1.25
   2-oxo-3-methylvalerate + CoA + NAD+ → 2-methylbutyryl-CoA + CO2 + NADH  (mitochondria)
   Genes: BCKDHB and TMEM91 and BCKDHA
   KEGG R03171; MetaNetX MNXR102174, MNXR107999

46. MAR03792, EC 2.6.1.22, 2.6.1.40
   2-methyl-3-oxopropanoate + glutamate ⇌ AKG + D-3-amino-isobutanoate  (mitochondria)
   Genes: AGXT2 or ABAT
   Evidence: PMID 5773299
   KEGG R02048; MetaNetX MNXR105346

47. MAR03765, EC 2.6.1.42, 2.6.1.6
   AKG + leucine → 4-methyl-2-oxopentanoate + glutamate  (mitochondria)
   Genes: BCAT2
   Evidence: PMID 12234469, 12504794, 8938168, 9681479, 974100
   KEGG R01090; MetaNetX MNXR96229

48. MAR06421, EC 1.2.4.4
   4-methyl-2-oxopentanoate + H+ + lipoamide → CO2 + S-(3-methylbutanoyl)-dihydrolipoamide  (mitochondria)
   Genes: BCKDHB and TMEM91 and BCKDHA
   Evidence: PMID 11839747, 12387880, 15576032
   KEGG R01702; MetaNetX MNXR107132, MNXR95029

49. MAR06422, EC 2.3.1.168
   CoA + S-(3-methylbutanoyl)-dihydrolipoamide → dihydrolipoamide + isovaleryl-CoA  (mitochondria)
   Genes: DBT
   Evidence: PMID 1943690
   KEGG R04097; MetaNetX MNXR108654, MNXR97452

50. MAR03767, EC 1.2.1.25
   4-methyl-2-oxopentanoate + CoA + NAD+ → CO2 + isovaleryl-CoA + NADH  (mitochondria)
   Genes: BCKDHB and TMEM91 and BCKDHA
   KEGG R01651; MetaNetX MNXR102172, MNXR107999

51. MAR03759, EC 1.2.1.3, 1.2.3.1
   2-methyl-3-oxopropanoate + H2O + NAD+ → 2 H+ + methylmalonate + NADH  (mitochondria)
   Genes: ALDH3A2 or ALDH2 or ALDH1B1 or AOX1 or ALDH9A1 or ALDH7A1
   Evidence: PMID 10947204, 10989432, 1527093, 16683190, 8120000, 8155713, 8634152, 9787093
   KEGG R03869; MetaNetX MNXR105358, MNXR95762 Closed in the default model.

52. MAR06416, EC 1.2.4.4
   3-methyl-2-oxobutyrate + H+ + lipoamide → CO2 + S-(2-methylpropanoyl)-dihydrolipoamide  (mitochondria)
   Genes: BCKDHB and TMEM91 and BCKDHA
   Evidence: PMID 11839747, 12387880, 15576032
   KEGG R01701; MetaNetX MNXR107131, MNXR94910

Genes: HADHA, HADHB, ACAA2, PCCB, PCCA, ACADM, MCEE, MMUT, BCAT1, BCAT2, HSD17B10, HIBADH, HADH, ALDH6A1, ALDH3A2, ALDH2, ALDH1B1, ALDH9A1, ALDH7A1, DBT, BCKDHB, TMEM91, BCKDHA, ALOXE3, ALOX12B, IDO2, ABAT, MLYCD, ACADS, ACADSB, EHHADH, ECHS1, HIBCH, AOX1, IVD, MCCC1, MCCC2, AUH, AGXT2, ACSS3, ACSS2, ACSS1, LDHB, LDHA, UEVLD, LDHC, LDHAL6A, LDHAL6B